EMBL GEMs Enterobacter lignolyticus SCF1: Threonine and Lysine Metabolism
Organism: Enterobacter lignolyticus SCF1
15 reactions and 23 genes.
The model file names no subsystems; reactions are grouped by the subsystem or pathway that their identifiers have in BiGG, VMH, KEGG or MetaCyc, so a group may be only a fragment of its pathway.

reaction | equation | compartment | EC | gene rule | PMID
Aspartate kinase | L-Aspartate + ATP <=> 4-Phospho-L-aspartate + ADP | cytosol | 2.7.2.4 | WP_013367681.1 or WP_013368091.1 or WP_013368274.1 | -
Aspartate-semialdehyde dehydrogenase | L-Aspartate 4-semialdehyde + Nicotinamide adenine dinucleotide phosphate + Phosphate <=> 4-Phospho-L-aspartate + H+ + Nicotinamide adenine dinucleotide phosphate - reduced | cytosol | 1.2.1.11 | WP_013364364.1 or WP_013365412.1 | -
L-allo-threonine dehydrogenase | L-Allo-threonine + Nicotinamide adenine dinucleotide phosphate <=> L-2-Amino-3-oxobutanoate + H+ + Nicotinamide adenine dinucleotide phosphate - reduced | cytosol | 1.1.1.381 | WP_013366297.1 | -
Homoserine dehydrogenase (NADPH) | L-Homoserine + Nicotinamide adenine dinucleotide phosphate <=> L-Aspartate 4-semialdehyde + H+ + Nicotinamide adenine dinucleotide phosphate - reduced | cytosol | 1.1.1.3 | WP_013367681.1 or WP_013368274.1 | -
Dihydrodipicolinate synthase | L-Aspartate 4-semialdehyde + Pyruvate => 2,3-Dihydrodipicolinate + H+ + 2 H2O | cytosol | - | WP_013365303.1 or WP_013367753.1 or WP_013368290.1 | -
Dihydrodipicolinate reductase (NADPH) | 2,3-Dihydrodipicolinate + H+ + Nicotinamide adenine dinucleotide phosphate - reduced => Nicotinamide adenine dinucleotide phosphate + 2,3,4,5-Tetrahydrodipicolinate | cytosol | 1.3.1.26 | WP_013367651.1 | -
Tetrahydrodipicolinate succinylase | H2O + Succinyl-CoA + 2,3,4,5-Tetrahydrodipicolinate => Coenzyme A + N-Succinyl-2-L-amino-6-oxoheptanedioate | cytosol | 2.3.1.117 | WP_013367537.1 | -
Succinyldiaminopimelate transaminase | 2-Oxoglutarate + N-Succinyl-LL-2,6-diaminoheptanedioate <=> L-Glutamate + N-Succinyl-2-L-amino-6-oxoheptanedioate | cytosol | 2.6.1.17 | WP_013364424.1 or WP_013365347.1 or WP_013366542.1 | -
Homoserine kinase | ATP + L-Homoserine => ADP + H+ + O-Phospho-L-homoserine | cytosol | 2.7.1.39 | WP_013367680.1 | -
Threonine synthase | H2O + O-Phospho-L-homoserine => Phosphate + L-Threonine | cytosol | 4.2.3.1 | WP_013367679.1 | -
Phospho-L-threonine phosphatase (periplasmic) | H2O + L-Threonine O-3-phosphate => Phosphate + L-Threonine | periplasm | 3.1.3 | WP_013368064.1 | -
Succinyl-diaminopimelate desuccinylase | H2O + N-Succinyl-LL-2,6-diaminoheptanedioate => LL-2,6-Diaminoheptanedioate + Succinate | cytosol | 3.5.1.18 | WP_013365310.1 or WP_013366767.1 | -
Diaminopimelate epimerase | LL-2,6-Diaminoheptanedioate <=> Meso-2,6-Diaminoheptanedioate | cytosol | 5.1.1.7 | WP_013368171.1 | -
Diaminopimelate decarboxylase | Meso-2,6-Diaminoheptanedioate + H+ => CO2 + L-Lysine | cytosol | 4.1.1.20 | WP_013364912.1 | -
Lysine decarboxylase | H+ + L-Lysine => 1,5-Diaminopentane + CO2 | cytosol | 4.1.1.18 | WP_013365210.1 or WP_013367518.1 | -